One subsystem of AGORA2 Helicobacter pylori 98 10, a genome-scale metabolic model of Helicobacter pylori 98 10, version 2.01: 4 reactions and 4 genes.
Reactions are grouped by the subsystem they have in other AGORA2 strains.

1. Retinol Dehydrogenase (All-Trans), EC 1.1.1.1, 1.1.1.105
   NAD+ + All-trans-Retinol ⇌ H+ + NADH + All-trans-Retinal  (cytoplasm)
   Genes: HP9810_RS08015

2. Retinol Isomerase (11-Cis), EC 5.2.1.7
   All-trans-Retinol ⇌ 11-cis-retinol  (cytoplasm)
   Genes: WP_000161054.1

3. Long-Chain-Alcohol O-Fatty-Acyltransferase, EC 2.3.1.75, 2.3.1.76, 2.3.1.135
   Palmitoyl-CoA (n-C16:0CoA) + 11-cis-retinol ⇌ 11-Cis-Retinyl-Palmitate + CoA  (cytoplasm)
   Genes: WP_025444623.1 or HP9810_RS07795

4. Acyl-CoA:retinol O-acyltransferase
   Acyl coenzyme A + All-trans-Retinol ⇌ Retinyl Ester + CoA + H+  (cytoplasm)
   Genes: HP9810_RS07795 or WP_025444623.1

Subsystem: Vitamin A metabolism